Methylglyoxal Metabolism in an organism or community that the file does not name
Subsystem of SRR9205691.asm1 (Gibbons-Lab/2021_microbiome_course_data), a genome-scale metabolic model of an organism or community that the file does not name. It holds 5 reactions and 7 genes.
The model file names no subsystems; reactions are grouped by the subsystem or pathway that their identifiers have in BiGG, VMH, KEGG or MetaCyc, so a group may be only a fragment of its pathway.

1. Hydroxyacylglutathione hydrolase (GLYOX), EC 3.1.2.6
   H2O + (R)-S-Lactoylglutathione -> Reduced glutathione + H+ + D-Lactate  (cytosol)
   Genes: k141_31_239

2. Methylglyoxal synthase (MGSA), EC 4.2.3.3
   Dihydroxyacetone phosphate -> Methylglyoxal + Phosphate  (cytosol)
   Genes: k141_68_213 (can also be spontaneous)

3. Aldose reductase (methylglyoxal) (ALR2), EC 1.1.1.-
   H+ + Methylglyoxal + NADPH -> Acetol cytosol + NADP+  (cytosol)
   Genes: k141_24_95 or k141_31_117 or k141_31_238 or k141_68_113

4. D-Lactaldehyde:NAD+ 1-oxidoreductase (LALDO2x), EC 1.1.1.78, 1.1.1.79
   H+ + Methylglyoxal + NADH -> D-Lactaldehyde + NAD+  (cytosol)
   Genes: k141_24_95 or k141_68_113

5. Lacaldehyde reductase (R-propane-1,2-diol forming) (LCARR), EC 1.1.1.77
   H+ + D-Lactaldehyde + NADH <-> (R)-Propane-1,2-diol + NAD+  (cytosol)
   Genes: k141_24_95 or k141_38_27 or k141_68_113